ipfasbml (Nexia23/Plasmodium_abs_FBA): Citrate cycle (TCA cycle)
Organism: Plasmodium falciparum 3D7
25 reactions and 13 genes.

- Citrate <-> Isocitrate in the cytoplasm. citrate hydroxymutase (EC 4.2.1.3), encoded by IRP [PF3D7_1342100].
- Isocitrate <-> H2O + cis-Aconitate in the cytoplasm. isocitrate hydro-lyase (cis-aconitate-forming) (EC 4.2.1.3), encoded by IRP [PF3D7_1342100].
- Citrate <-> H2O + cis-Aconitate in the cytoplasm. citrate hydro-lyase (cis-aconitate-forming) (EC 4.2.1.3), encoded by IRP [PF3D7_1342100].
- CoA + H+ + Citrate <-> H2O + Acetyl-CoA + Oxaloacetate in the mitochondrion. acetyl-CoA:oxaloacetate C-acetyltransferase (thioester-hydrolysing) (EC 2.3.3.1, 2.3.3.3), encoded by PF3D7_1022500.
- Acetyl-CoA + Enzyme N6-(dihydrolipoyl)lysine <-> CoA + [Dihydrolipoyllysine-residue acetyltransferase] S-acetyldihydrolipoyllysine in the mitochondrion. acetyl-CoA:enzyme N6-(dihydrolipoyl)lysine S-acetyltransferase (EC 2.3.1.12), encoded by BCKDH-E2 [PF3D7_0303700].
- Enzyme N6-(lipoyl)lysine + 2-(alpha-Hydroxyethyl)thiamine diphosphate <-> Thiamin diphosphate + [Dihydrolipoyllysine-residue acetyltransferase] S-acetyldihydrolipoyllysine in the mitochondrion. 2-oxoglutarate dehydrogenase complex: pyruvate dehydrogenase (EC 1.2.4.1), encoded by BCKDHB [PF3D7_0504600] and BCKDHA [PF3D7_1312600].
- 2-Oxoglutarate + Thiamin diphosphate + H+ -> CO2 + 3-Carboxy-1-hydroxypropyl-ThPP in the mitochondrion. 2-Oxoglutarate:Thiamin diphosphate 2-oxidoreductase(decarboxylating (EC 1.2.4.2), encoded by KDH [PF3D7_0820700].
- 3-Carboxy-1-hydroxypropyl-ThPP + Enzyme N6-(lipoyl)lysine -> Thiamin diphosphate + [Dihydrolipoyllysine-residue succinyltransferase] S-succinyldihydrolipoyllysine in the mitochondrion. 3-Carboxy-1-hydroxypropyl-ThPP:lipoamde (EC 1.2.4.2), encoded by KDH [PF3D7_0820700].
- Thiamin diphosphate + H+ + Pyruvate <-> CO2 + 2-(alpha-Hydroxyethyl)thiamine diphosphate in the mitochondrion. pyruvate:thiamin diphosphate acetaldehydetransferase (decarboxylating) (EC 1.2.4.1, 1.2.4.1, 2.2.1.6, 4.1.1.1), encoded by BCKDHB [PF3D7_0504600] and BCKDHA [PF3D7_1312600].
- Succinyl-CoA + Enzyme N6-(dihydrolipoyl)lysine <-> CoA + [Dihydrolipoyllysine-residue succinyltransferase] S-succinyldihydrolipoyllysine in the mitochondrion. succinyl-CoA:enzyme N6-(dihydrolipoyl)lysine S-succinyltransferase (EC 2.3.1.61), encoded by PF3D7_1320800.
- FAD + (S)-Malate <-> Oxaloacetate + FADH2 in the mitochondrion. (S)-Malate:(acceptor) oxidoreductase (EC 1.1.5.4), encoded by MQO [PF3D7_0616800].
- ATP + CoA + Succinate <-> ADP + Orthophosphate + Succinyl-CoA in the mitochondrion. Succinate:CoA ligase (ADP-forming) (EC 6.2.1.5), encoded by SCS-alpha [PF3D7_1108500] and SCS-beta [PF3D7_1431600].
- CoA + Succinate + GTP <-> Orthophosphate + GDP + Succinyl-CoA in the mitochondrion. Succinate:CoA ligase (GDP-forming) (EC 6.2.1.4), encoded by SCS-alpha [PF3D7_1108500] and SCS-beta [PF3D7_1431600].
- CoA + Succinate + ITP <-> Orthophosphate + Succinyl-CoA + IDP in the mitochondrion. Succinate:CoA ligase (IDP-forming) (EC 6.2.1.4), encoded by SCS-alpha [PF3D7_1108500] and SCS-beta [PF3D7_1431600].
- (S)-Malate <-> H2O + Fumarate in the mitochondrion. (S)-malate hydro-lyase (fumarate-forming) (EC 4.2.1.2), encoded by FH [PF3D7_0927300].
- Citrate <-> Isocitrate in the mitochondrion. citrate hydroxymutase (EC 4.2.1.3), encoded by IRP [PF3D7_1342100].
- NADP+ + Isocitrate -> NADPH + CO2 + 2-Oxoglutarate in the mitochondrion. Isocitrate:NADP+ oxidoreductase (decarboxylating) (EC 1.1.1.42), encoded by IDH [PF3D7_1345700].
- H+ + Oxalosuccinate <-> CO2 + 2-Oxoglutarate in the mitochondrion. oxalosuccinate carboxy-lyase (2-oxoglutarate-forming) (EC 1.1.1.42), encoded by IDH [PF3D7_1345700].
- NADP+ + Isocitrate <-> NADPH + H+ + Oxalosuccinate in the mitochondrion. Isocitrate:NADP+ oxidoreductase (EC 1.1.1.42), encoded by IDH [PF3D7_1345700].
- Isocitrate <-> H2O + cis-Aconitate in the mitochondrion. isocitrate hydro-lyase (cis-aconitate-forming) (EC 4.2.1.3), encoded by IRP [PF3D7_1342100].
- Citrate <-> H2O + cis-Aconitate in the mitochondrion. citrate hydro-lyase (cis-aconitate-forming) (EC 4.2.1.3), encoded by IRP [PF3D7_1342100].
- NAD+ + Dihydrolipoamide <-> NADH + H+ + Lipoamide in the mitochondrion. Dihydrolipoamide:NAD+ oxidoreductase (EC 1.8.1.4), encoded by LPD1 [PF3D7_1232200].
- NAD+ + Enzyme N6-(dihydrolipoyl)lysine <-> NADH + H+ + Enzyme N6-(lipoyl)lysine in the mitochondrion. enzyme N6-(dihydrolipoyl)lysine:NAD+ oxidoreductase (EC 1.8.1.4), encoded by LPD1 [PF3D7_1232200].
- H+ + Enzyme N6-(lipoyl)lysine + Pyruvate -> CO2 + [Dihydrolipoyllysine-residue acetyltransferase] S-acetyldihydrolipoyllysine in the mitochondrion. pyruvate:[dihydrolipoyllysine-residue acetyltransferase]-lipoyllysine 2-oxidoreductase (decarboxylating, acceptor-acetylating) (EC 1.2.4.1), encoded by BCKDHB [PF3D7_0504600] and BCKDHA [PF3D7_1312600].
- Succinate + Acceptor <-> Fumarate + Reduced acceptor in the cytoplasm. succinate:acceptor oxidoreductase (EC 1.3.99.1), no gene assigned.